Pathway: Carbon metabolism - Streptococcus ruminantium
KEGG pathway srq01200
Organism: Streptococcus ruminantium (Prokaryotes > Bacteria > Bacilli > Streptococcus)
Projected from a reference pathway through KEGG orthologs, so not all of it need apply to this organism.
Class: Pathway map

Carbon metabolism is the most basic aspect of life. This map presents an overall view of central carbon metabolism, where the number of carbons is shown for each compound denoted by a circle, excluding a cofactor (CoA, CoM, THF, or THMPT) that is replaced by an asterisk. The map contains carbon utilization pathways of glycolysis (map00010), pentose phosphate pathway (map00030), and citrate cycle (map00020), and six known carbon fixation pathways (map00710 and map00720) as well as some pathways of methane metabolism (map00680). The six carbon fixation pathways are: (1) reductive pentose phosphate cycle (Calvin cycle) in plants and cyanobacteria that perform oxygenic photosynthesis, (2) reductive citrate cycle in photosynthetic green sulfur bacteria and some chemolithoautotrophs, (3) 3-hydroxypropionate bi-cycle in photosynthetic green nonsulfur bacteria, two variants of 4-hydroxybutyrate pathways in Crenarchaeota called (4) hydroxypropionate-hydroxybutyrate cycle and (5) dicarboxylate-hydroxybutyrate cycle, and (6) reductive acetyl-CoA pathway in methanogenic bacteria.

Pentose phosphate pathway (Pentose phosphate cycle) (module M00004, complete in this genome):
1. beta-D-Glucose 6-phosphate => D-Glucono-1,5-lactone 6-phosphate. beta-D-Glucose 6-phosphate + NADP+ <=> D-Glucono-1,5-lactone 6-phosphate + NADPH + H+ (R02736, EC 1.1.1.363, 1.1.1.49). Catalysed by glucose-6-phosphate 1-dehydrogenase: SR187_3485. Alternatively: beta-D-Glucose 6-phosphate + NAD+ <=> D-Glucono-1,5-lactone 6-phosphate + NADH + H+ (R10907, EC 1.1.1.363). Catalysed by glucose-6-phosphate 1-dehydrogenase: SR187_3485.
2. D-Glucono-1,5-lactone 6-phosphate => 6-Phospho-D-gluconate. D-Glucono-1,5-lactone 6-phosphate + H2O <=> 6-Phospho-D-gluconate (R02035, EC 3.1.1.31). Catalysed by 6-phosphogluconolactonase: SR187_6585.
3. 6-Phospho-D-gluconate => D-Ribulose 5-phosphate. 6-Phospho-D-gluconate + NADP+ <=> D-Ribulose 5-phosphate + CO2 + NADPH + H+ (R01528, EC 1.1.1.44). Catalysed by 6-phosphogluconate dehydrogenase: SR187_7815. Alternatively: 6-Phospho-D-gluconate + NAD+ <=> D-Ribulose 5-phosphate + CO2 + NADH + H+ (R10221, EC 1.1.1.343). Catalysed by 6-phosphogluconate dehydrogenase: SR187_7815.
4. D-Ribulose 5-phosphate <=> D-Xylulose 5-phosphate (R01529, EC 5.1.3.1). Catalysed by ribulose-phosphate 3-epimerase: SR187_9215.
5. From the product of step 3: D-Ribulose 5-phosphate <=> D-Ribose 5-phosphate. D-Ribose 5-phosphate <=> D-Ribulose 5-phosphate (R01056, EC 5.3.1.6). Catalysed by ribose 5-phosphate isomerase A: rpiA (SR187_3675).
6. D-Ribose 5-phosphate + D-Xylulose 5-phosphate <=> Sedoheptulose 7-phosphate + D-Glyceraldehyde 3-phosphate. Sedoheptulose 7-phosphate + D-Glyceraldehyde 3-phosphate <=> D-Ribose 5-phosphate + D-Xylulose 5-phosphate (R01641, EC 2.2.1.1). Catalysed by transketolase: SR187_5100, SR187_5105, SR187_9475.
7. Sedoheptulose 7-phosphate + D-Glyceraldehyde 3-phosphate <=> D-Erythrose 4-phosphate + D-Fructose 6-phosphate (R08575, EC 2.2.1.2). Catalysed by transaldolase: SR187_5630.
8. D-Erythrose 4-phosphate + D-Xylulose 5-phosphate <=> D-Fructose 6-phosphate + D-Glyceraldehyde 3-phosphate. D-Fructose 6-phosphate + D-Glyceraldehyde 3-phosphate <=> D-Erythrose 4-phosphate + D-Xylulose 5-phosphate (R01067, EC 2.2.1.1). Catalysed by transketolase: SR187_5100, SR187_5105, SR187_9475.
9. D-Fructose 6-phosphate <=> alpha-D-Glucose 6-phosphate. alpha-D-Glucose 6-phosphate <=> D-Fructose 6-phosphate (R13199, EC 5.3.1.9). Catalysed by glucose-6-phosphate isomerase: SR187_9440.
10. alpha-D-Glucose 6-phosphate <=> beta-D-Glucose 6-phosphate (R02739, EC 5.3.1.9). Catalysed by glucose-6-phosphate isomerase: SR187_9440.

Glycolysis (Embden-Meyerhof pathway), glucose => pyruvate (module M00001, complete in this genome):
1. alpha-D-Glucose => alpha-D-Glucose 6-phosphate. ATP + alpha-D-Glucose <=> ADP + alpha-D-Glucose 6-phosphate (R01786, EC 2.7.1.2). Catalysed by glucokinase: SR187_5220.
2. alpha-D-Glucose 6-phosphate <=> D-Fructose 6-phosphate. Reaction R13199 (SR187_9440), as in step 9 of module M00004.
3. D-Fructose 6-phosphate => D-Fructose 1,6-bisphosphate. ATP + D-Fructose 6-phosphate <=> ADP + D-Fructose 1,6-bisphosphate (R00756, EC 2.7.1.11). Catalysed by 6-phosphofructokinase 1: SR187_3935.
4. D-Fructose 1,6-bisphosphate <=> Glycerone phosphate + D-Glyceraldehyde 3-phosphate (R01068, EC 4.1.2.13). Catalysed by fructose-bisphosphate aldolase, class II: SR187_1665.
5. Glycerone phosphate <=> D-Glyceraldehyde 3-phosphate. D-Glyceraldehyde 3-phosphate <=> Glycerone phosphate (R01015, EC 5.3.1.1). Catalysed by triosephosphate isomerase (TIM): SR187_7345.
6. D-Glyceraldehyde 3-phosphate <=> 3-Phospho-D-glyceroyl phosphate. D-Glyceraldehyde 3-phosphate + Orthophosphate + NAD+ <=> 3-Phospho-D-glyceroyl phosphate + NADH + H+ (R01061, EC 1.2.1.12). Catalysed by glyceraldehyde 3-phosphate dehydrogenase (phosphorylating): SR187_0950.
7. 3-Phospho-D-glyceroyl phosphate <=> 3-Phospho-D-glycerate. ATP + 3-Phospho-D-glycerate <=> ADP + 3-Phospho-D-glyceroyl phosphate (R01512, EC 2.7.2.3). Catalysed by phosphoglycerate kinase: SR187_0975.
8. 3-Phospho-D-glycerate <=> 2-Phospho-D-glycerate. 2-Phospho-D-glycerate <=> 3-Phospho-D-glycerate (R01518, EC 5.4.2.11). Catalysed by 2,3-bisphosphoglycerate-dependent phosphoglycerate mutase: SR187_2510.
9. 2-Phospho-D-glycerate <=> Phosphoenolpyruvate. 2-Phospho-D-glycerate <=> Phosphoenolpyruvate + H2O (R00658, EC 4.2.1.11). Catalysed by enolase 1/2/3: SR187_6605.
10. Phosphoenolpyruvate => Pyruvate. ATP + Pyruvate <=> ADP + Phosphoenolpyruvate (R00200, EC 2.7.1.40). Catalysed by pyruvate kinase: SR187_3940.

Serine biosynthesis, glycerate-3P => serine (module M00020, complete in this genome):
1. 3-Phospho-D-glycerate => 3-Phosphonooxypyruvate. 3-Phospho-D-glycerate + NAD+ <=> 3-Phosphonooxypyruvate + NADH + H+ (R01513, EC 1.1.1.95). Catalysed by D-3-phosphoglycerate dehydrogenase / 2-oxoglutarate reductase: SR187_3210.
2. 3-Phosphonooxypyruvate => O-Phospho-L-serine. O-Phospho-L-serine + 2-Oxoglutarate <=> 3-Phosphonooxypyruvate + L-Glutamate (R04173, EC 2.6.1.52). Catalysed by phosphoserine aminotransferase: SR187_3200.
3. O-Phospho-L-serine => L-Serine. O-Phospho-L-serine + H2O <=> L-Serine + Orthophosphate (R00582, EC 3.1.3.3). Catalysed by phosphoserine phosphatase: serB (SR187_6630).

Pyruvate oxidation, pyruvate => acetyl-CoA (module M00307, complete in this genome):
1. Pyruvate + Thiamin diphosphate => 2-(alpha-Hydroxyethyl)thiamine diphosphate. Pyruvate + Thiamin diphosphate <=> 2-(alpha-Hydroxyethyl)thiamine diphosphate + CO2 (R00014, EC 1.2.4.1). Catalysed by pyruvate dehydrogenase E1 component subunit alpha: SR187_8360; pyruvate dehydrogenase E1 component subunit beta: SR187_8355.
2. 2-(alpha-Hydroxyethyl)thiamine diphosphate + Enzyme N6-(lipoyl)lysine <=> [Dihydrolipoyllysine-residue acetyltransferase] S-acetyldihydrolipoyllysine + Thiamin diphosphate (R03270, EC 1.2.4.1). Catalysed by pyruvate dehydrogenase E1 component subunit alpha: SR187_8360; pyruvate dehydrogenase E1 component subunit beta: SR187_8355.
3. [Dihydrolipoyllysine-residue acetyltransferase] S-acetyldihydrolipoyllysine => Acetyl-CoA + Enzyme N6-(dihydrolipoyl)lysine. Acetyl-CoA + Enzyme N6-(dihydrolipoyl)lysine <=> CoA + [Dihydrolipoyllysine-residue acetyltransferase] S-acetyldihydrolipoyllysine (R02569, EC 2.3.1.12). Catalysed by pyruvate dehydrogenase E2 component (dihydrolipoyllysine-residue acetyltransferase): SR187_8350.
  Alternative to steps 1-3: Pyruvate => Acetyl-CoA. Pyruvate + CoA + NAD+ <=> Acetyl-CoA + CO2 + NADH + H+ (R00209, EC 1.2.1.104). Catalysed by pyruvate dehydrogenase E1 component subunit alpha: SR187_8360; pyruvate dehydrogenase E1 component subunit beta: SR187_8355; dihydrolipoyl dehydrogenase: SR187_8340; pyruvate dehydrogenase E2 component (dihydrolipoyllysine-residue acetyltransferase): SR187_8350. Alternatively: 2 Reduced ferredoxin + Acetyl-CoA + CO2 + 2 H+ <=> 2 Oxidized ferredoxin + Pyruvate + CoA (R01196, EC 1.2.7.1). Catalysed by pyruvate-ferredoxin/flavodoxin oxidoreductase: SR187_4460. Alternatively: Pyruvate + CoA + Oxidized flavodoxin <=> Acetyl-CoA + CO2 + Reduced flavodoxin (R10866, EC 1.2.8.1). Catalysed by pyruvate-ferredoxin/flavodoxin oxidoreductase: SR187_4460.
4. Enzyme N6-(dihydrolipoyl)lysine => Enzyme N6-(lipoyl)lysine. Enzyme N6-(dihydrolipoyl)lysine + NAD+ <=> Enzyme N6-(lipoyl)lysine + NADH + H+ (R07618, EC 1.8.1.4). Catalysed by dihydrolipoyl dehydrogenase: SR187_8340.

Cysteine biosynthesis, serine => cysteine (module M00021, complete in this genome):
1. L-Serine => O-Acetyl-L-serine. L-Serine + Acetyl-CoA <=> O-Acetyl-L-serine + CoA (R00586, EC 2.3.1.30). Catalysed by serine O-acetyltransferase: SR187_8815.
2. O-Acetyl-L-serine + Hydrogen sulfide => L-Cysteine. O-Acetyl-L-serine + Hydrogen sulfide <=> L-Cysteine + Acetate (R00897, EC 2.5.1.47). Catalysed by cysteine synthase: SR187_2060.

Phosphate acetyltransferase-acetate kinase pathway, acetyl-CoA => acetate (module M00579, complete in this genome):
1. Acetyl-CoA <=> Acetyl phosphate. Acetyl-CoA + Orthophosphate <=> CoA + Acetyl phosphate (R00230, EC 2.3.1.8). Catalysed by phosphate acetyltransferase: SR187_4280; putative phosphotransacetylase: SR187_4440.
2. Acetyl phosphate <=> Acetate. ATP + Acetate <=> ADP + Acetyl phosphate (R00315, EC 2.7.2.1). Catalysed by acetate kinase: SR187_0855.

Semi-phosphorylative Entner-Doudoroff pathway, gluconate => glycerate-3P (module M00308, partly present):
1. D-Gluconic acid => 2-Dehydro-3-deoxy-D-gluconate. Reaction R01538. No gene is listed for this step.
2. 2-Dehydro-3-deoxy-D-gluconate => 2-Dehydro-3-deoxy-6-phospho-D-gluconate. ATP + 2-Dehydro-3-deoxy-D-gluconate <=> ADP + 2-Dehydro-3-deoxy-6-phospho-D-gluconate (R01541, EC 2.7.1.45). Catalysed by 2-dehydro-3-deoxygluconokinase: SR187_3335, SR187_3585.
3. 2-Dehydro-3-deoxy-6-phospho-D-gluconate <=> D-Glyceraldehyde 3-phosphate + Pyruvate (R05605, EC 4.1.2.14). Catalysed by 2-dehydro-3-deoxyphosphogluconate aldolase / (4S)-4-hydroxy-2-oxoglutarate aldolase: SR187_3340, SR187_3600.
4. D-Glyceraldehyde 3-phosphate <=> 3-Phospho-D-glyceroyl phosphate. Reaction R01061 (SR187_0950), as in step 6 of module M00001.
5. 3-Phospho-D-glyceroyl phosphate <=> 3-Phospho-D-glycerate. Reaction R01512 (SR187_0975), as in step 7 of module M00001.

Further reactions:
  Acetyl-CoA => Malonyl-CoA. ATP + Acetyl-CoA + HCO3- <=> ADP + Orthophosphate + Malonyl-CoA (R00742, EC 6.4.1.2). Catalysed by acetyl-CoA carboxylase, biotin carboxylase subunit: SR187_8060; acetyl-CoA carboxylase carboxyl transferase subunit alpha: SR187_8050; acetyl-CoA carboxylase carboxyl transferase subunit beta: SR187_8055; acetyl-CoA carboxylase biotin carboxyl carrier protein: SR187_8070.
  Acetoacetyl-CoA <=> Acetyl-CoA. 2 Acetyl-CoA <=> CoA + Acetoacetyl-CoA (R00238, EC 2.3.1.9). Catalysed by acetyl-CoA C-acetyltransferase: SR187_2505.
  Phosphoenolpyruvate => Oxaloacetate. Orthophosphate + Oxaloacetate <=> H2O + Phosphoenolpyruvate + CO2 (R00345, EC 4.1.1.31). Catalysed by phosphoenolpyruvate carboxylase: SR187_7400.
  D-Erythrose 4-phosphate + Glycerone phosphate => Sedoheptulose 1,7-bisphosphate. Sedoheptulose 1,7-bisphosphate <=> Glycerone phosphate + D-Erythrose 4-phosphate (R01829, EC 4.1.2.13). Catalysed by fructose-bisphosphate aldolase, class II: SR187_1665.
  Glycine => L-Serine. 5,10-Methylenetetrahydrofolate + Glycine + H2O <=> Tetrahydrofolate + L-Serine (R00945, EC 2.1.2.1). Catalysed by glycine hydroxymethyltransferase: SR187_5145, SR187_5760.
  Glycine => Ammonia. Glycine + Tetrahydrofolate + NAD+ <=> 5,10-Methylenetetrahydrofolate + Ammonia + CO2 + NADH + H+ (R01221, EC 1.4.1.27). Catalysed by dihydrolipoyl dehydrogenase: SR187_8340.
  Formate + Tetrahydrofolate => 10-Formyltetrahydrofolate. Tetrahydrofolate + Formate + ATP <=> ADP + Orthophosphate + 10-Formyltetrahydrofolate (R00943, EC 6.3.4.3). Catalysed by formate--tetrahydrofolate ligase: SR187_5690.
  10-Formyltetrahydrofolate => 5,10-Methenyltetrahydrofolate. 5,10-Methenyltetrahydrofolate + H2O <=> 10-Formyltetrahydrofolate + H+ (R01655, EC 3.5.4.9). Catalysed by methylenetetrahydrofolate dehydrogenase (NADP+) / methenyltetrahydrofolate cyclohydrolase: SR187_2430.
  5,10-Methenyltetrahydrofolate => 5,10-Methylenetetrahydrofolate. 5,10-Methylenetetrahydrofolate + NADP+ <=> 5,10-Methenyltetrahydrofolate + NADPH (R01220, EC 1.5.1.5). Catalysed by methylenetetrahydrofolate dehydrogenase (NADP+) / methenyltetrahydrofolate cyclohydrolase: SR187_2430.
  Dihydrolipoylprotein => Lipoylprotein. Dihydrolipoylprotein + NAD+ <=> Lipoylprotein + NADH + H+ (R03815, EC 1.8.1.4). Catalysed by dihydrolipoyl dehydrogenase: SR187_8340.
  D-Ribose 5-phosphate <=> 5-Phospho-alpha-D-ribose 1-diphosphate. ATP + D-Ribose 5-phosphate <=> AMP + 5-Phospho-alpha-D-ribose 1-diphosphate (R01049, EC 2.7.6.1). Catalysed by ribose-phosphate pyrophosphokinase: SR187_0230, SR187_4255.
  2-Oxoglutarate => Succinyl-CoA. 2-Oxoglutarate + CoA + NAD+ <=> Succinyl-CoA + CO2 + NADH + H+ (R08549, EC 1.2.1.105). Catalysed by dihydrolipoyl dehydrogenase: SR187_8340.
  alpha-D-Glucose 6-phosphate <=> beta-D-Fructose 6-phosphate (R02740, EC 5.3.1.9). Catalysed by glucose-6-phosphate isomerase: SR187_9440.
  L-Serine => Ammonia + Pyruvate. L-Serine <=> Pyruvate + Ammonia (R00220, EC 4.3.1.17, 4.3.1.19). Catalysed by L-serine dehydratase: SR187_10025, SR187_10030; threonine dehydratase: SR187_8565.
  Ammonia => Carbamoyl phosphate. ATP + Ammonia + HCO3- <=> ADP + Carbamoyl phosphate + H2O (R00150, EC 2.7.2.2). Catalysed by carbamate kinase: SR187_6855.

Modules complete in this genome:
  Serine biosynthesis, glycerate-3P => serine (M00020)
  Cysteine biosynthesis, serine => cysteine (M00021)
  Glycolysis, core module involving three-carbon compounds (M00002)
  Pentose phosphate pathway (Pentose phosphate cycle) (M00004)
  PRPP biosynthesis, ribose-5P => PRPP (M00005)
  Pentose phosphate pathway, oxidative phase, glucose-6P => ribulose-5P (M00006)
  Glycolysis (Embden-Meyerhof pathway), glucose => pyruvate (M00001)
  Pentose phosphate pathway, non-oxidative phase, fructose-6P => ribose-5P (M00007)
  Phosphate acetyltransferase-acetate kinase pathway, acetyl-CoA => acetate (M00579)
  Pyruvate oxidation, pyruvate => acetyl-CoA (M00307)
